Tryptophan metabolism in Achromobacter
Subsystem of Fig3A_workspace (cristalzucsd/Achromobacter_xylosoxidans), a genome-scale metabolic model of Achromobacter. It holds 3 reactions and 8 genes.
The model file names no subsystems; reactions are grouped by the subsystem or pathway that their identifiers have in BiGG, VMH, KEGG or MetaCyc, so a group may be only a fragment of its pathway.

reaction | equation | compartment | EC | gene rule | PMID
Aldehyde dehydrogenase (indole-3-acetaldehyde, NAD) | H2O + Indole 3 acetaldehyde + NAD+ => 2 H+ + Indole 3 acetate + NADH | cytosol | 1.2.1.3 | G_fig_222_273_peg_2482 [fig_222_273_peg_2482] or G_fig_222_273_peg_345 [fig_222_273_peg_345] or G_fig_222_273_peg_393 [fig_222_273_peg_393] or G_fig_222_273_peg_394 [fig_222_273_peg_394] or G_fig_222_273_peg_5480 [fig_222_273_peg_5480] or G_fig_222_273_peg_6043 [fig_222_273_peg_6043] | -
R_ODH2E | 2 Oxoadipate + CoA + NAD+ => CO2 + Glutaryl-CoA mitochondria + NADH | cytosol | - | G_fig_222_273_peg_1498 [fig_222_273_peg_1498] | -
Tryptophan transaminase | 2-Oxoglutarate + L-Tryptophan <=> L-Glutamate + Indolepyruvate | cytosol | 2.6.1.27 | G_fig_222_273_peg_2765 [fig_222_273_peg_2765] | -